Tyrosine metabolism in Rubrobacter xylanophilus
Subsystem of 49319.0 (lanl/friendlyNets), a genome-scale metabolic model of Rubrobacter xylanophilus. It holds 5 reactions and 5 genes.
The model file names no subsystems; reactions are grouped by the subsystem or pathway that their identifiers have in BiGG, VMH, KEGG or MetaCyc, so a group may be only a fragment of its pathway.

reaction | equation | compartment | EC | gene rule | PMID
rxn01203 | 2,4-Dihydroxyhept-2-enedioate => Pyruvate + 4-Oxobutanoate | cytosol | 4.1.2.- | WP_143528672.1 | -
5-carboxymethyl-2-hydroxymuconic-semialdehyde:NAD+ oxidoreductase | 5-Carboxymethyl-2-hydroxymuconic semialdehyde + H2O + NAD => 5-Carboxymethyl-2-hydroxymuconate + NADH + 2 H+ | cytosol | 1.1.1.312, 1.2.1.45, 1.2.1.60 | WP_143526615.1 | -
4-fumarylacetoacetate fumarylhydrolase | Acetoacetate + H+ + Fumarate <=> Fumarylacetoacetate + H2O | cytosol | 3.7.1.2 | WP_143528298.1 or WP_143529001.1 | -
L-tyrosine carboxy-lyase (tyramine-forming) | H+ + L-Tyrosine => Tyramine + CO2 | cytosol | 4.1.1.25, 4.1.1.28 | WP_143526618.1 | -
3,4-Dihydroxy-L-phenylalanine carboxy-lyase | L-Dopa + H+ => Dopamine + CO2 | cytosol | 4.1.1.25, 4.1.1.28 | WP_143526618.1 | -